AGORA2 Enterococcus faecium UAA1007: Reactions with no subsystem
Organism: Enterococcus faecium UAA1007
6 reactions and 6 genes.

- ADP [cytosol] + 4 proton [extracellular space] + hydrogenphosphate [cytosol] => ATP [cytosol] + Water [cytosol] + 3 proton [cytosol]. ATP synthase (four protons for one ATP) (EC 3.6.3.14), encoded by U9M_RS13500 and unknown gene and U9M_RS13505 and unknown gene and U9M_RS13495 and U9M_RS13490 and unknown gene and U9M_RS13510 and unknown gene.
- Reduced ferredoxin + Nicotinamide adenine dinucleotide phosphate => Oxidized ferredoxin + proton + Nicotinamide adenine dinucleotide phosphate - reduced in the cytosol. frdo (EC 1.18.1.2), no gene assigned.
- proton + Menaquinone 8 + Nicotinamide adenine dinucleotide - reduced => Menaquinol 8 + Nicotinamide adenine dinucleotide in the cytosol. NADH dehydrogenase (menaquinone-8 & 0 protons) (EC 1.6.5.3), encoded by U9M_RS08280.
- proton + Nicotinamide adenine dinucleotide - reduced + Ubiquinone-8 => Nicotinamide adenine dinucleotide + Ubiquinol-8 in the cytosol. NADH dehydrogenase (ubiquinone-8 ) (EC 1.6.5.3), encoded by U9M_RS08280.
- 2-Demethylmenaquinone 8 + proton + Nicotinamide adenine dinucleotide - reduced => 2-Demethylmenaquinol 8 + Nicotinamide adenine dinucleotide in the cytosol. NADH dehydrogenase (demethylmenaquinone-8 & 0 protons) (EC 1.6.5.3), encoded by U9M_RS08280.
- 0.0079397 10-Formyltetrahydrofolate + 0.0079397 2-Demethylmenaquinone 8 + 0.0079397 5-Methyltetrahydrofolate + 0.0079397 acyl carrier protein + 0.0018061 Peptidoglycan polymer (n subunits) + 0.0079397 Adenosylcobalamin + 0.0018061 Anteisoheptadecanoyllipoteichoic acid (n=24), linked, unsubstituted + 0.0018061 Anteisoheptadecanoyllipoteichoic acid (n=24), linked, N-acetyl-D-glucosamine + 0.0018061 Anteisoheptadecanoyllipoteichoic acid (n=24), linked, D-alanine substituted + 0.0018061 Anteisoheptadecanoyllipoteichoic acid (n=24), linked, glucose substituted + 0.26756 L-alanine + 0.0079397 S-Adenosyl-L-methionine + 0.1934 L-arginine + 0.14833 L-asparagine + 0.14833 L-aspartate + 41.2914 ATP + 0.0079397 calcium(2+) + 0.0079397 Chloride + 0.0085871 cardiolipin (tetraoctadecanoyl, n-C18:0) + 0.0085871 cardiolipin (14-methyl-hexadecanoyl, anteiso-C17) + 0.0085871 cardiolipin (15-methyl-hexadecanoyl, iso-C17) + 0.0079397 Coenzyme A + 0.0079397 Co2+ + 0.026124 CTP + 0.0079397 Cu2+ + 0.056954 L-cysteine + 0.016502 dATP + 0.010374 dCTP + 0.010374 dGTP + DNA replication + 0.016502 dTTP + 0.0079397 Flavin adenine dinucleotide oxidized + 0.0079397 Fe2+ + 0.0079397 Fe3+ + 0.261 L-glutamine + 0.261 L-glutamate + 0.40933 Glycine + 0.0018061 glycerol teichoic acid (n=45), linked, unsubstituted + 0.0018061 glycerol teichoic acid (n=45), linked, D-ala substituted + 0.0018061 glycerol teichoic acid (n=45), linked, glucose substituted + 0.0079397 Reduced glutathione + 0.042403 GTP + 41.257 proton + 0.081948 L-histidine + 0.0018061 Isoheptadecanoyllipoteichoic acid (n=24), linked, unsubstituted + 0.0018061 Isoheptadecanoyllipoteichoic acid (n=24), linked, N-acetyl-D-glucosamine + 0.0018061 Isoheptadecanoyllipoteichoic acid (n=24), linked, D-alanine substituted + 0.0018061 Isoheptadecanoyllipoteichoic acid (n=24), linked, glucose substituted + 0.27043 L-isoleucine + 0.0079397 potassium + 0.34746 L-leucine + 0.3237 L-lysine + 0.1135 L-methionine + 0.0079397 magnesium + 0.0079397 Mn2+ + 0.0079397 Menaquinone 8 + 0.0079397 Nicotinamide adenine dinucleotide + 0.0079397 Nicotinamide adenine dinucleotide phosphate + 0.0085871 phosphatidylethanolamine (dioctadecanoyl, n-C18:0) + 0.0085871 Phosphatidylethanolamine (14-methyl-hexadecanoyl, anteiso-C17) + 0.0085871 Phosphatidylethanolamine (15-methyl-hexadecanoyl, iso-C17) + 0.0085871 Phosphatidylglycerol (dioctadecanoyl, n-C18:0) + 0.0085871 Phosphatidylglycerol (14-methyl-hexadecanoyl, anteiso-C17) + 0.0085871 Phosphatidylglycerol (15-methyl-hexadecanoyl, iso-C17) + 0.17619 L-phenylalanine + 0.0079397 Protoheme + 0.16103 L-proline + Protein biosynthesis + 0.0079397 Putrescine + 0.0079397 Pyridoxal 5-phosphate + 0.0079397 Ubiquinone-8 + 0.0079397 Riboflavin + RNA transcription + 0.21675 L-serine + 0.0079397 Siroheme + 0.0079397 sulfate + 0.0079397 Spermidine + 0.0018061 Stearoyllipoteichoic acid (n=24), linked, unsubstituted + 0.0018061 Stearoyllipoteichoic acid (n=24), linked, N-acetyl-D-glucosamine + 0.0018061 Stearoyllipoteichoic acid (n=24), linked, D-alanine substituted + 0.0018061 Stearoyllipoteichoic acid (n=24), linked, glucose substituted + 0.0018061 minor teichoic acid (acetylgalactosamine glucose phosphate, n=30) + 0.0079397 5,6,7,8-Tetrahydrofolate + 0.0079397 Thiamine diphosphate + 0.18684 L-threonine + 0.054496 L-tryptophan + 0.11104 L-tyrosine + 0.0018061 Undecaprenyl diphosphate + 0.001806 UDP-D-glucuronate + 0.028225 UTP + 0.30772 L-valine + 0.0079397 Zinc => 0.0072242 Peptidoglycan polymer (n-1 subunits) + 41.257 ADP + 0.0079397 apoprotein + Produced biomass + 0.0079397 Cobinamide + 0.0079397 5,6-Dimethylbenzimidazole + 45.354 Water + 41.2491 hydrogenphosphate + 0.1849 Diphosphate in the cytosol. bio1, no gene assigned.